A KEGG organism pathway
Organism: Cereibacter sphaeroides ATCC 17025 (Prokaryotes > Bacteria > Alphaproteobacteria > Cereibacter)
Projected from a reference pathway through KEGG orthologs, so not all of it need apply to this organism.

Reaction sequence 1:
(1) Uracil <=> 5,6-Dihydrouracil. 5,6-Dihydrouracil + NAD+ <=> Uracil + NADH + H+ (R00977, EC 1.3.1.1). Catalysed by dihydropyrimidine dehydrogenase (NAD+) subunit PreT: Rsph17025_1456; dihydropyrimidine dehydrogenase (NAD+) subunit PreA: Rsph17025_1458.
(2) 5,6-Dihydrouracil <=> 3-Ureidopropionate. 5,6-Dihydrouracil + H2O <=> 3-Ureidopropionate (R02269, EC 3.5.2.2). Catalysed by dihydropyrimidinase: Rsph17025_1462, Rsph17025_2067.
(3) 3-Ureidopropionate <=> beta-Alanine. 3-Ureidopropionate + H2O <=> beta-Alanine + CO2 + Ammonia (R00905, EC 3.5.1.6). Catalysed by beta-ureidopropionase / N-carbamoyl-L-amino-acid hydrolase: Rsph17025_1461, Rsph17025_2051.
(4) New starting compound: Thymine => (R)-5,6-Dihydrothymine. (R)-5,6-Dihydrothymine + NAD+ <=> Thymine + NADH + H+ (R11026, EC 1.3.1.1). Catalysed by dihydropyrimidine dehydrogenase (NAD+) subunit PreT: Rsph17025_1456; dihydropyrimidine dehydrogenase (NAD+) subunit PreA: Rsph17025_1458.
(5) (R)-5,6-Dihydrothymine => (R)-3-Ureidoisobutyrate. (R)-5,6-Dihydrothymine + H2O <=> (R)-3-Ureidoisobutyrate (R03055, EC 3.5.2.2). Catalysed by dihydropyrimidinase: Rsph17025_1462, Rsph17025_2067.
(6) (R)-3-Ureidoisobutyrate => (R)-3-Amino-2-methylpropanoate. (R)-3-Ureidoisobutyrate + H2O <=> (R)-3-Amino-2-methylpropanoate + CO2 + Ammonia (R04666, EC 3.5.1.6). Catalysed by beta-ureidopropionase / N-carbamoyl-L-amino-acid hydrolase: Rsph17025_1461, Rsph17025_2051.

Further reactions:
  Propenoyl-CoA <=> 3-Hydroxypropionyl-CoA. 3-Hydroxypropionyl-CoA <=> Propenoyl-CoA + H2O (R03045, EC 4.2.1.17). Catalysed by 3-hydroxyacyl-CoA dehydrogenase / enoyl-CoA hydratase / 3-hydroxybutyryl-CoA epimerase: Rsph17025_2296.
  3-Oxopropanoate => Acetyl-CoA. 3-Oxopropanoate + CoA + NAD+ <=> Acetyl-CoA + CO2 + NADH + H+ (R00705, EC 1.2.1.18, 1.2.1.27). Catalysed by malonate-semialdehyde dehydrogenase (acetylating) / methylmalonate-semialdehyde dehydrogenase: Rsph17025_1389.
  3-Oxopropanoate => Acetyl-CoA. 3-Oxopropanoate + CoA + NADP+ <=> Acetyl-CoA + CO2 + NADPH + H+ (R00706, EC 1.2.1.18). Catalysed by malonate-semialdehyde dehydrogenase (acetylating) / methylmalonate-semialdehyde dehydrogenase: Rsph17025_1389.
  beta-Alanine => Pantothenate. ATP + (R)-Pantoate + beta-Alanine <=> AMP + Diphosphate + Pantothenate (R02473, EC 6.3.2.1). Catalysed by pantoate--beta-alanine ligase: Rsph17025_2495.
  Malonyl-CoA => Acetyl-CoA. Malonyl-CoA <=> Acetyl-CoA + CO2 (R00233, EC 4.1.1.9). Catalysed by malonyl-CoA decarboxylase: Rsph17025_3567.
  3-Aminopropanal => beta-Alanine. 3-Aminopropanal + NAD+ + H2O <=> beta-Alanine + NADH + H+ (R00904, EC 1.2.1.3). Catalysed by aldehyde dehydrogenase (NAD+): Rsph17025_3348, Rsph17025_2910.
  4-Aminobutyraldehyde => 4-Aminobutanoate. 4-Aminobutyraldehyde + NAD+ + H2O <=> 4-Aminobutanoate + NADH + H+ (R02549, EC 1.2.1.3). Catalysed by aldehyde dehydrogenase (NAD+): Rsph17025_3348, Rsph17025_2910.

Name of this pathway: beta-Alanine metabolism - Cereibacter sphaeroides ATCC 17025
KEGG pathway rsq00410
Class: Metabolism > Metabolism of other amino acids

Modules complete in this genome:
  Pyrimidine degradation, uracil => beta-alanine, thymine => 3-aminoisobutanoate (M00046)
